One subsystem of Path2Models BMID000000140386, a genome-scale metabolic model of Deinococcus deserti (strain VCD115 / DSM 17065 / LMG 22923): 8 reactions and 6 genes.
The model assigns no subsystems; reactions are grouped by the KEGG pathway of their KEGG reaction, so a group may be only a fragment of its pathway. Arrows are two-way because the pipeline did not curate directions.

reaction | equation | compartment | EC | gene rule | PMID
2,5-dioxopentanoate:NADP+ 5-oxidoreductase | H2O + NADP(+) + 2,5-dioxopentanoate <-> 2 H(+) + 2-oxoglutarate + NADPH | intracellular | 1.2.1.-, 1.2.1.26, 1.2.1.3 | Deide_21140 or Deide_2p00500 | -
L-Gulono-1,4-lactone lactonohydrolase | H2O + L-gulono-1,4-lactone <-> H(+) + L-gulonate | intracellular | 3.1.1.17, 3.1.1.25 | Deide_21410 or MetaCyc_GHOM_2432_MONOMER | -
R03277 | pyruvate + 2-hydroxy-3-oxopropanoate <-> 2-dehydro-3-deoxy-D-glucarate(2-) | intracellular | 4.1.2.20 | MetaCyc_GHOM_3275_MONOMER | -
5-Dehydro-4-deoxy-D-glucarate tartronate-semialdehyde-lyase | pyruvate + 2-hydroxy-3-oxopropanoate <-> 5-dehydro-4-deoxy-D-glucarate(2-) | intracellular | 4.1.2.20 | MetaCyc_GHOM_3275_MONOMER | -
D-Glucarate hydro-lyase | H2O + 5-dehydro-4-deoxy-D-glucarate(2-) <-> D-glucarate | intracellular | 4.2.1.40 | - | -
D-Glucuronolactone:NAD+ oxidoreductase | 3 H(+) + NADH(2-) + D-glucarate <-> D-glucurono-6,3-lactone + 2 H2O + NAD(+) | intracellular | 1.2.1.3 | Deide_21140 or Deide_2p00500 | -
UDP-glucose:NAD+ 6-oxidoreductase | H2O + UDP-D-glucose(2-) + 2 NAD(+) <-> 3 H(+) + 2 NADH(2-) + UDP-alpha-D-glucuronate(3-) | intracellular | 1.1.1.22 | MetaCyc_GHOM_2299_MONOMER | -
galactarate hydro-lyase (5-dehydro-4-deoxy-D-glucarate-forming) | H2O + 5-dehydro-4-deoxy-D-glucarate(2-) <-> D-galactarate | intracellular | 4.2.1.42 | - | -

Genes: Deide_21140, Deide_2p00500, Deide_21410, MetaCyc_GHOM_2432_MONOMER, MetaCyc_GHOM_3275_MONOMER, MetaCyc_GHOM_2299_MONOMER

Subsystem: Ascorbate and aldarate metabolism